# Cardiolipin Biosynthesis CL(i-13:0/i-14:0/i-18:0/i-19:0) (SMP0057768, PW058693)

Organism: Homo sapiens
Category: Disease

## Reactions
1. NADH + Dihydroxyacetone phosphate + Hydrogen Ion => NAD + Glycerol 3-phosphate; catalysed by Glycerol-3-phosphate dehydrogenase [NAD(+)], cytoplasmic (GPD1)
2. Isotridecanoyl-CoA + Glycerol 3-phosphate => Coenzyme A + LPA(i-13:0/0:0); catalysed by Glycerol-3-phosphate acyltransferase 1, mitochondrial (GPAM)
3. LPA(i-13:0/0:0) + Isotetradecanoyl-CoA => Coenzyme A + PA(i-13:0/i-14:0); catalysed by 1-acyl-sn-glycerol-3-phosphate acyltransferase epsilon (AGPAT5)
4. Cytidine triphosphate + PA(i-13:0/i-14:0) => CDP-DG(i-13:0/i-14:0) + Pyrophosphate; catalysed by Phosphatidate cytidylyltransferase 2 (CDS2); EC 2.7.7.41
5. CDP-DG(i-13:0/i-14:0) + Glycerol 3-phosphate => Cytidine monophosphate + PGP(i-13:0/i-14:0); catalysed by CDP-diacylglycerol--glycerol-3-phosphate 3-phosphatidyltransferase, mitochondrial (PGS1); EC 2.7.8.5
6. Water + PGP(i-13:0/i-14:0) => Phosphate + PG(i-13:0/i-14:0); catalysed by Phosphatidylglycerophosphatase and protein-tyrosine phosphatase 1 (PTPMT1)
7. CDP-DG(i-18:0/i-19:0) + PG(i-13:0/i-14:0) => Cytidine monophosphate + CL(i-13:0/i-14:0/i-18:0/i-19:0); catalysed by Cardiolipin synthase (CRLS1)

## Linked pathways
Glycolysis via Dihydroxyacetone phosphate

## Proteins
Phosphatidate cytidylyltransferase 2 (CDS2, O95674); Cardiolipin synthase (CRLS1, Q9UJA2); CDP-diacylglycerol--glycerol-3-phosphate 3-phosphatidyltransferase, mitochondrial (PGS1, Q32NB8); Glycerol-3-phosphate acyltransferase 1, mitochondrial (GPAM, Q9HCL2); Glycerol-3-phosphate dehydrogenase [NAD(+)], cytoplasmic (GPD1, P21695); Phosphatidylglycerophosphatase and protein-tyrosine phosphatase 1 (PTPMT1, Q8WUK0); 1-acyl-sn-glycerol-3-phosphate acyltransferase epsilon (AGPAT5, Q9NUQ2)

## Metabolites
CDP-DG(i-13:0/i-14:0); CDP-DG(i-18:0/i-19:0); CL(i-13:0/i-14:0/i-18:0/i-19:0); Coenzyme A; Cytidine monophosphate; Cytidine triphosphate; Dihydroxyacetone phosphate; Glycerol 3-phosphate; Hydrogen Ion; Isotetradecanoyl-CoA; Isotridecanoyl-CoA; LPA(i-13:0/0:0); NAD; NADH; PA(i-13:0/i-14:0); PG(i-13:0/i-14:0); PGP(i-13:0/i-14:0); Phosphate; Pyrophosphate; Water

## Description
Cardiolipin (CL) is an important component of the inner mitochondrial membrane where it constitutes about 20% of the total lipid composition. It is essential for the optimal function of numerous enzymes that are involved in mitochondrial energy metabolism. (Wikipedia) Cardiolipin biosynthesis occurs mainly in the mitochondria, but there also exists an alternative synthesis route for CDP-diacylglycerol that takes place in the endoplasmic reticulum. This second route may supplement this pathway. All membrane-localized enzymes are coloured dark green in the image. First, dihydroxyacetone phosphate (or glycerone phosphate) from glycolysis is used by the cytosolic enzyme glycerol-3-phosphate dehydrogenase [NAD(+)] to synthesize sn-glycerol 3-phosphate. Second, the mitochondrial outer membrane enzyme glycerol-3-phosphate acyltransferase esterifies an acyl-group to the sn-1 position of sn-glycerol 3-phosphate to form 1-acyl-sn-glycerol 3-phosphate (lysophosphatidic acid or LPA). Third, the enzyme 1-acyl-sn-glycerol-3-phosphate acyltransferase converts LPA into phosphatidic acid (PA or 1,2-diacyl-sn-glycerol 3-phosphate) by esterifying an acyl-group to the sn-2 position of the glycerol backbone. PA is then transferred to the inner mitochondrial membrane to continue cardiolipin synthesis. Fourth, magnesium-dependent phosphatidate cytidylyltransferase catalyzes the conversion of PA into CDP-diacylglycerol. Fifth, CDP-diacylglycerol--glycerol-3-phosphate 3-phosphatidyltransferase synthesizes phosphatidylglycerophosphate (PGP). Sixth, phosphatidylglycerophosphatase and protein-tyrosine phosphatase dephosphorylates PGP to form phosphatidylglycerol (PG). Last, cardiolipin synthase catalyzes the synthesis of cardiolipin by transferring a phosphatidyl group from a second CDP-diacylglycerol to PG. It requires a divalent metal cation cofactor. Newly synthesized cardiolipins undergo remodeling, a process carried out by the enzyme tafazzin. A mutated tafazzin gene disrupts this post-synthetic remodeling and causes Barth syndrome (BTHS), an X-linked human disease (PMID: 16973164). BTHS patients seem to lack acyl specificity and consequently, many potential cardiolipin species can exist (PMID: 16226238).

## References
PMID 16678169, PMID 21173190, PMID 22409430, PMID 18238778, PMID 16460752, PMID 24549054, PMID 7772607, PMID 14702039, PMID 17974005